Folate biosynthesis in Saccharomyces cerevisiae S288C
Subsystem of The Consensus Genome-Scale Metabolic Model of Yeast (hongzhonglu/digital_cell_course), a genome-scale metabolic model of Saccharomyces cerevisiae S288C. It holds 13 reactions and 8 genes.

1. 4-amino-4-deoxychorismate synthase (r_0066), EC 2.6.1.85
   chorismate + L-glutamine → 4-amino-4-deoxychorismate + L-glutamate  (cytoplasm)
   Genes: ABZ1
   KEGG R01716; MetaNetX MNXR95440

2. 4-aminobenzoate synthase (r_0067), EC 4.1.3.38
   4-amino-4-deoxychorismate → 4-aminobenzoate + H+ + pyruvate  (cytoplasm)
   Genes: ABZ2
   KEGG R05553; MetaNetX MNXR95436

3. dihydrofolate synthase (r_0346), EC 6.3.2.12
   7,8-dihydropteroate + ATP + L-glutamate → ADP + dihydrofolic acid + H+ + phosphate  (cytoplasm)
   Genes: FOL3
   Evidence: PMID 11731153
   KEGG R02237; MetaNetX MNXR140043
   Note: MetaNetX ID curated (PR #220)

4. dihydrofolate reductase (r_0344), EC 1.5.1.3
   dihydrofolic acid + H+ + NADPH → NADP(+) + THF  (cytoplasm)
   Genes: DFR1
   KEGG R00939; MetaNetX MNXR97401

5. dihydrofolate reductase (r_0345), EC 1.5.1.3
   dihydrofolic acid + H+ + NADPH → NADP(+) + THF  (mitochondrion)
   Genes: DFR1
   KEGG R00939; MetaNetX MNXR97401

6. dihydroneopterin aldolase (r_0347), EC 2.5.1.15, 2.7.6.3, 4.1.2.25
   7,8-dihydroneopterin → 2-amino-6-(hydroxymethyl)-7,8-dihydropteridin-4-ol + glycolaldehyde  (mitochondrion)
   Genes: FOL1
   KEGG R03504; MetaNetX MNXR97415

7. 2-amino-4-hydroxy-6-hydroxymethyldihydropteridine diphosphokinase (r_0017), EC 2.5.1.15, 2.7.6.3, 4.1.2.25
   2-amino-6-(hydroxymethyl)-7,8-dihydropteridin-4-ol + ATP → (2-amino-4-hydroxy-7,8-dihydropteridin-6-yl)methyl trihydrogen diphosphate + AMP + H+  (mitochondrion)
   Genes: FOL1
   KEGG R03503; MetaNetX MNXR100694

8. dihydropteroate synthase (r_0351), EC 2.5.1.15, 2.7.6.3, 4.1.2.25
   (2-amino-4-hydroxy-7,8-dihydropteridin-6-yl)methyl trihydrogen diphosphate + 4-aminobenzoate → 7,8-dihydropteroate + diphosphate  (mitochondrion)
   Genes: FOL1
   KEGG R03067; MetaNetX MNXR140085
   Note: MetaNetX ID curated (PR #220)

9. dihydropteroate synthase (r_0350), EC 2.5.1.15, 2.7.6.3, 4.1.2.25
   2-amino-6-(hydroxymethyl)-7,8-dihydropteridin-4-ol + 4-aminobenzoate → 7,8-dihydropteroate + H2O  (mitochondrion)
   Genes: FOL1
   KEGG R03066; MetaNetX MNXR140386
   Note: MetaNetX ID curated (PR #220)

10. GTP cyclohydrolase I (r_0524), EC 3.5.4.16
   GTP + H2O → 7,8-dihydroneopterin 3'-triphosphate + formate + H+  (cytoplasm)
   Genes: FOL2
   KEGG R00424; MetaNetX MNXR100453

11. alkaline phosphatase (dihydroneopterin) (r_0188), EC 3.1.3.1, 3.1.3.54, 3.1.7.6
   7,8-dihydroneopterin 3'-triphosphate + 3 H2O → 7,8-dihydroneopterin + 2 H+ + 3 phosphate  (cytoplasm)
   Genes: PHO8
   KEGG R04620; MetaNetX MNXR139295
   Note: MetaNetX ID curated (PR #220)

12. dihydroneopterin triphosphate pyrophosphatase (r_1744)
   7,8-dihydroneopterin 3'-triphosphate + H2O → 7,8-dihydroneopterin 3'-phosphate + diphosphate + H+  (cytoplasm)
   KEGG R04638; MetaNetX MNXR97680

13. dihydroneopterin monophosphate dephosphorylase (r_0348), EC 3.6.-.-
   7,8-dihydroneopterin 3'-phosphate + H2O → 7,8-dihydroneopterin + phosphate  (cytoplasm)
   Genes: GET3
   KEGG R04621; MetaNetX MNXR126238
   Note: MetaNetX ID curated (PR #220)

Genes: FOL1, ABZ1, ABZ2, PHO8, DFR1, FOL3, GET3, FOL2